Transport, periplasmatic in Salmonella enterica subsp enterica serovar Anatum str 06 0532 (part 3 of 3)
Subsystem of AGORA2 Salmonella enterica subsp enterica serovar Anatum str 06 0532, a genome-scale metabolic model of Salmonella enterica subsp enterica serovar Anatum str 06 0532, version 2.01. It holds 443 reactions.

reaction | equation | compartment | EC | gene rule | PMID
MAN6Ptex: D-Mannose 6-phosphate diffusion extracellular to periplasm | D-Mannose 6-phosphate [extracellular space] ⇌ D-Mannose 6-phosphate [periplasm] | several | - | - | -
MAN6Pt6_2pp: Mannose-6-phosphate transport via phosphate antiport, periplasmatic | D-Mannose 6-phosphate [periplasm] + 2 hydrogenphosphate [cytosol] → D-Mannose 6-phosphate [cytosol] + 2 hydrogenphosphate [periplasm] | several | - | - | -
MANTRtex: mannotriose (beta-1,4) diffusion extracellular to periplasm | mannotriose (beta-1,4) [extracellular space] ⇌ mannotriose (beta-1,4) [periplasm] | several | - | - | -
MANTRabcpp: mannotriose transport via ABC transporter, periplasmatic | ATP [cytosol] + Water [cytosol] + mannotriose (beta-1,4) [periplasm] → ADP [cytosol] + proton [cytosol] + mannotriose (beta-1,4) [cytosol] + hydrogenphosphate [cytosol] | several | - | - | -
MANtex: D-Mannose diffusion extracellular to periplasm | D-Mannose [extracellular space] ⇌ D-Mannose [periplasm] | several | - | - | -
MANabcpp: mannose transport via ABC transporter, periplasmatic | ATP [cytosol] + Water [cytosol] + D-Mannose [periplasm] → ADP [cytosol] + proton [cytosol] + D-Mannose [cytosol] + hydrogenphosphate [cytosol] | several | - | - | -
MANptspp: D-mannose transport via PEP:Pyr PTS, periplasmatic | D-Mannose [periplasm] + Phosphoenolpyruvate [cytosol] → D-Mannose 6-phosphate [cytosol] + Pyruvate [cytosol] | several | - | - | -
MELIBtex: Melibiose diffusion extracellular to periplasm | Melibiose [extracellular space] ⇌ Melibiose [periplasm] | several | - | - | -
MELIBabcpp: melibiose transport via ABC system (import), periplasmatic | ATP [cytosol] + Water [cytosol] + Melibiose [periplasm] → ADP [cytosol] + proton [cytosol] + Melibiose [cytosol] + hydrogenphosphate [cytosol] | several | - | - | -
MELIBt2rpp: Melibiose transport in via symport, reversible, periplasmatic | proton [periplasm] + Melibiose [periplasm] ⇌ proton [cytosol] + Melibiose [cytosol] | several | - | - | -
MEOHtex: methanol diffusion extracellular to periplasm | methanol [extracellular space] ⇌ methanol [periplasm] | several | - | - | -
MEOHt2pp: Methanol Diffusion, periplasmatic | methanol [periplasm] ⇌ methanol [cytosol] | several | - | - | -
METALAtex: L-methionyl-L-alanine diffusion extracellular to periplasm | L-methionyl-L-alanine [extracellular space] ⇌ L-methionyl-L-alanine [periplasm] | several | - | - | -
METALAabcpp: L-methionyl-L-alanine transport via ABC system, periplasmatic | ATP [cytosol] + Water [cytosol] + L-methionyl-L-alanine [periplasm] → ADP [cytosol] + proton [cytosol] + L-methionyl-L-alanine [cytosol] + hydrogenphosphate [cytosol] | several | - | - | -
METSOX_R_Ltex: L-methionine-R-sulfoxide diffusion extracellular to periplasm | L-methionine-R-sulfoxide [extracellular space] ⇌ L-methionine-R-sulfoxide [periplasm] | several | - | - | -
METSOX2abcpp: L-methionine R-oxide transport via ABC system, periplasmatic | ATP [cytosol] + Water [cytosol] + L-methionine-R-sulfoxide [periplasm] → ADP [cytosol] + proton [cytosol] + L-methionine-R-sulfoxide [cytosol] + hydrogenphosphate [cytosol] | several | - | - | -
METSOX_S_Ltex: L-Methionine Sulfoxide diffusion extracellular to periplasm | L-Methionine Sulfoxide [extracellular space] ⇌ L-Methionine Sulfoxide [periplasm] | several | - | - | -
METSOX1abcpp: L-methionine S-oxide transport via ABC system, periplasmatic | ATP [cytosol] + Water [cytosol] + L-Methionine Sulfoxide [periplasm] → ADP [cytosol] + proton [cytosol] + L-Methionine Sulfoxide [cytosol] + hydrogenphosphate [cytosol] | several | - | - | -
MET_Dtex: D-Methionine diffusion extracellular to periplasm | D-Methionine [extracellular space] ⇌ D-Methionine [periplasm] | several | - | - | -
METDabcpp: D-methionine transport via ABC system, periplasmatic | ATP [cytosol] + Water [cytosol] + D-Methionine [periplasm] → ADP [cytosol] + proton [cytosol] + D-Methionine [cytosol] + hydrogenphosphate [cytosol] | several | - | - | -
MET_Ltex: L-methionine diffusion extracellular to periplasm | L-methionine [extracellular space] ⇌ L-methionine [periplasm] | several | - | - | -
METabcpp: L-methionine transport via ABC system, periplasmatic | ATP [cytosol] + Water [cytosol] + L-methionine [periplasm] → ADP [cytosol] + proton [cytosol] + L-methionine [cytosol] + hydrogenphosphate [cytosol] | several | - | - | -
MG2tex: magnesium diffusion extracellular to periplasm | magnesium [extracellular space] ⇌ magnesium [periplasm] | several | - | - | -
MG2abcpp: magnesium transport via ABC system, periplasmatic | ATP [cytosol] + Water [cytosol] + magnesium [periplasm] → ADP [cytosol] + proton [cytosol] + magnesium [cytosol] + hydrogenphosphate [cytosol] | several | - | - | -
MGt5pp: magnesium transport in/out via permease (no H+), periplasmatic | magnesium [cytosol] ⇌ magnesium [periplasm] | several | - | - | -
MK8tpp: Menaquinone Secretion/ Uptake (Menaquinone 8), periplasmatic | Menaquinone 8 [cytosol] ⇌ Menaquinone 8 [periplasm] | several | - | - | -
MQN8tex: Menaquinone 8 diffusion extracellular to periplasm | Menaquinone 8 [extracellular space] ⇌ Menaquinone 8 [periplasm] | several | - | - | -
MN2tex: Mn2+ diffusion extracellular to periplasm | Mn2+ [extracellular space] ⇌ Mn2+ [periplasm] | several | - | - | -
MNabcpp: manganese transport via ABC system, periplasmatic | ATP [cytosol] + Water [cytosol] + Mn2+ [periplasm] → ADP [cytosol] + proton [cytosol] + Mn2+ [cytosol] + hydrogenphosphate [cytosol] | several | - | - | -
MNt2pp: manganese transport in via proton symport, periplasmatic | proton [periplasm] + Mn2+ [periplasm] → proton [cytosol] + Mn2+ [cytosol] | several | - | - | -
MNLtex: D-Mannitol diffusion extracellular to periplasm | D-Mannitol [extracellular space] ⇌ D-Mannitol [periplasm] | several | - | - | -
MNLptspp: mannitol transport via PEP:Pyr PTS, periplasmatic | D-Mannitol [periplasm] + Phosphoenolpyruvate [cytosol] → D-Mannitol 1-phosphate [cytosol] + Pyruvate [cytosol] | several | - | - | -
NA1tex: Sodium diffusion extracellular to periplasm | Sodium [extracellular space] ⇌ Sodium [periplasm] | several | - | - | -
NAt3pp: sodium transport out via proton antiport, periplasmatic | proton [periplasm] + Sodium [cytosol] → proton [cytosol] + Sodium [periplasm] | several | - | - | -
NCHLPHNCLtex: Nitrosochloramphenicol diffusion extracellular to periplasm | Nitrosochloramphenicol [extracellular space] ⇌ Nitrosochloramphenicol [periplasm] | several | - | - | -
NH4tbpp: Transport of Ammonium ion, periplasmatic | Ammonium [periplasm] ⇌ Ammonium [cytosol] | several | - | - | -
NH4tex: Ammonium diffusion extracellular to periplasm | Ammonium [extracellular space] ⇌ Ammonium [periplasm] | several | - | - | -
NI2tex: nickel diffusion extracellular to periplasm | nickel [extracellular space] ⇌ nickel [periplasm] | several | - | - | -
NIabcpp: nickel transport via ABC system, periplasmatic | ATP [cytosol] + Water [cytosol] + nickel [periplasm] → ADP [cytosol] + proton [cytosol] + nickel [cytosol] + hydrogenphosphate [cytosol] | several | - | - | -
NMNtex: NMN diffusion extracellular to periplasm | NMN [extracellular space] ⇌ NMN [periplasm] | several | - | - | -
NMNPpp: NMN permease, periplasmatic | NMN [periplasm] → NMN [cytosol] | several | - | - | -
NO2tex: Nitrite diffusion extracellular to periplasm | Nitrite [extracellular space] ⇌ Nitrite [periplasm] | several | - | - | -
NO2t2pp: nitrite transport in via proton symport, irreversible, periplasmatic | proton [periplasm] + Nitrite [periplasm] → proton [cytosol] + Nitrite [cytosol] | several | - | - | -
NO3t7pp: nitrate transport in via nitrite antiport, periplasmatic | Nitrite [cytosol] + Nitrate [periplasm] → Nitrite [periplasm] + Nitrate [cytosol] | several | - | - | -
NO3tex: Nitrate diffusion extracellular to periplasm | Nitrate [extracellular space] ⇌ Nitrate [periplasm] | several | - | - | -
NO3t2pp: nitrate transport in via proton symport, periplasmatic | proton [periplasm] + Nitrate [periplasm] → proton [cytosol] + Nitrate [cytosol] | several | - | - | -
NZPtex: Nitrazepam, Benzalin, Neozepam diffusion extracellular to periplasm | Nitrazepam, Benzalin, Neozepam [extracellular space] ⇌ Nitrazepam, Benzalin, Neozepam [periplasm] | several | - | - | -
O2t5ipp: O2 transport in via diffusion, periplasmatic | O2 [periplasm] → O2 [cytosol] | several | - | - | -
O2tex: O2 diffusion extracellular to periplasm | O2 [extracellular space] ⇌ O2 [periplasm] | several | - | - | -
OAAtex: Oxaloacetate diffusion extracellular to periplasm | Oxaloacetate [extracellular space] ⇌ Oxaloacetate [periplasm] | several | 5.3.2.2 | - | -
OAAt2rpp: Oxaloacetate transport in via proton symport reversible, periplasmatic | proton [periplasm] + Oxaloacetate [periplasm] ⇌ proton [cytosol] + Oxaloacetate [cytosol] | several | - | - | -
OCDCAtex: octadecanoate (n-C18:0) diffusion extracellular to periplasm | octadecanoate (n-C18:0) [extracellular space] ⇌ octadecanoate (n-C18:0) [periplasm] | several | - | - | -
OCDCAt2pp: Octadecanoate transport via proton symport, periplasmatic | proton [periplasm] + octadecanoate (n-C18:0) [periplasm] → proton [cytosol] + octadecanoate (n-C18:0) [cytosol] | several | - | - | -
OXAtepp: Oxalate secretion by diffusion, periplasmatic | oxalate(2-) [cytosol] → oxalate(2-) [periplasm] | several | - | - | -
OXAtex: oxalate(2-) diffusion extracellular to periplasm | oxalate(2-) [extracellular space] ⇌ oxalate(2-) [periplasm] | several | - | - | -
PBtex: Lead diffusion extracellular to periplasm | Lead [extracellular space] ⇌ Lead [periplasm] | several | - | - | -
PBtpp: Lead (Pb+2) ABC transporter, periplasmatic | ATP [cytosol] + Water [cytosol] + Lead [cytosol] → ADP [cytosol] + proton [cytosol] + Lead [periplasm] + hydrogenphosphate [cytosol] | several | - | - | -
PCRESOLtex: p-Cresol diffusion extracellular to periplasm | p-Cresol [extracellular space] ⇌ p-Cresol [periplasm] | several | - | - | -
PCRESOLt2rpp: p-cresol transport via proton symport, periplasmatic | proton [periplasm] + p-Cresol [periplasm] ⇌ proton [cytosol] + p-Cresol [cytosol] | several | - | - | -
PHEMEtex: Protoheme diffusion extracellular to periplasm | Protoheme [extracellular space] ⇌ Protoheme [periplasm] | several | - | - | -
HEMEtipp: Heme transport via ABC system, periplasmatic | ATP [cytosol] + Water [cytosol] + Protoheme [periplasm] → ADP [cytosol] + proton [cytosol] + Protoheme [cytosol] + hydrogenphosphate [cytosol] | several | - | - | -
PHE_Ltex: L-phenylalanine diffusion extracellular to periplasm | L-phenylalanine [extracellular space] ⇌ L-phenylalanine [periplasm] | several | - | - | -
PHEt2pp: L-phenylalanine transport via proton symport, periplasmatic | proton [periplasm] + L-phenylalanine [periplasm] → proton [cytosol] + L-phenylalanine [cytosol] | several | - | - | -
PHEtecpp: Transport of L-Phenylalanine  via Diffusion, periplasmatic | L-phenylalanine [periplasm] ⇌ L-phenylalanine [cytosol] | several | - | - | -
PIMEtex: Pimelate diffusion extracellular to periplasm | Pimelate [extracellular space] ⇌ Pimelate [periplasm] | several | - | - | -
PIMEtrpp: pimelate transport via diffusion, reversible, periplasmatic | Pimelate [periplasm] ⇌ Pimelate [cytosol] | several | - | - | -
PIabcpp: phosphate transport via ABC system, periplasmatic | ATP [cytosol] + Water [cytosol] + hydrogenphosphate [periplasm] → ADP [cytosol] + proton [cytosol] + 2 hydrogenphosphate [cytosol] | several | - | - | -
PIt6bipp: PIt6b irreversible, periplasmatic | proton [periplasm] + hydrogenphosphate [periplasm] → proton [cytosol] + hydrogenphosphate [cytosol] | several | - | - | -
PIt7irpp: PIt7ir, periplasmatic | 3 Sodium [periplasm] + hydrogenphosphate [periplasm] → 3 Sodium [cytosol] + hydrogenphosphate [cytosol] | several | - | - | -
PItex: hydrogenphosphate diffusion extracellular to periplasm | hydrogenphosphate [extracellular space] ⇌ hydrogenphosphate [periplasm] | several | - | - | -
PNTO_Rtex: (R)-Pantothenate diffusion extracellular to periplasm | (R)-Pantothenate [extracellular space] ⇌ (R)-Pantothenate [periplasm] | several | - | - | -
PNTOt4pp: Pantothenate sodium symporter, periplasmatic | Sodium [periplasm] + (R)-Pantothenate [periplasm] → Sodium [cytosol] + (R)-Pantothenate [cytosol] | several | - | - | -
PPAt2rpp: Propionate transport via proton symport reversible, periplasmatic | proton [cytosol] + Propionate [cytosol] ⇌ proton [periplasm] + Propionate [periplasm] | several | - | - | -
PPAtex: propionate diffusion extracellular to periplasm | Propionate [extracellular space] ⇌ Propionate [periplasm] | several | - | - | -
PPItepp: Diphosphate exporter, periplasmatic | Diphosphate [cytosol] → Diphosphate [periplasm] | several | - | - | -
PPItex: Diphosphate diffusion extracellular to periplasm | Diphosphate [extracellular space] ⇌ Diphosphate [periplasm] | several | - | - | -
PPPNtex: Phenylpropanoate diffusion extracellular to periplasm | Phenylpropanoate [extracellular space] ⇌ Phenylpropanoate [periplasm] | several | - | - | -
PPPNt2rpp: 3-phenylpropionate transport via proton symport, reversible, periplasmatic | proton [periplasm] + Phenylpropanoate [periplasm] ⇌ proton [cytosol] + Phenylpropanoate [cytosol] | several | - | - | -
PRO_Ltex: L-proline diffusion extracellular to periplasm | L-proline [extracellular space] ⇌ L-proline [periplasm] | several | - | - | -
PROPAT4tepp: Transport of Proline via Pat4, periplasmatic | L-proline [periplasm] ⇌ L-proline [cytosol] | several | - | - | -
PROabcpp: L-proline transport via ABC system, periplasmatic | ATP [cytosol] + Water [cytosol] + L-proline [periplasm] → ADP [cytosol] + proton [cytosol] + hydrogenphosphate [cytosol] + L-proline [cytosol] | several | - | - | -
PROt2pp: L proline transport in via proton symport, periplasmatic | proton [periplasm] + L-proline [periplasm] → proton [cytosol] + L-proline [cytosol] | several | - | - | -
PROt4pp: Na+/Proline-L Symporter, periplasmatic | Sodium [periplasm] + L-proline [periplasm] → Sodium [cytosol] + L-proline [cytosol] | several | - | - | -
PTRCtex: Putrescine diffusion extracellular to periplasm | Putrescine [extracellular space] ⇌ Putrescine [periplasm] | several | - | - | -
PTRCabcpp: Putrescine-ABC transport, periplasmatic | ATP [cytosol] + Water [cytosol] + Putrescine [periplasm] → ADP [cytosol] + proton [cytosol] + hydrogenphosphate [cytosol] + Putrescine [cytosol] | several | 3.6.3.31 | - | -
PTRCt2pp: putrescine transport in via proton symport, periplasmatic | proton [periplasm] + Putrescine [periplasm] → proton [cytosol] + Putrescine [cytosol] | several | - | - | -
PYRtex: pyruvate diffusion extracellular to periplasm | Pyruvate [extracellular space] ⇌ Pyruvate [periplasm] | several | - | - | -
RIB_Dtex: D-ribose diffusion extracellular to periplasm | D-ribose [extracellular space] ⇌ D-ribose [periplasm] | several | - | - | -
RIBabcpp: D-ribose transport via ABC system, periplasmatic | ATP [cytosol] + Water [cytosol] + D-ribose [periplasm] → ADP [cytosol] + proton [cytosol] + hydrogenphosphate [cytosol] + D-ribose [cytosol] | several | 3.6.3.17 | - | -
RIBABCtepp: D-ribose transport out via ABC system, periplasmatic | ATP [cytosol] + Water [cytosol] + D-ribose [cytosol] → ADP [cytosol] + proton [cytosol] + hydrogenphosphate [cytosol] + D-ribose [periplasm] | several | - | - | -
RMNtex: L-Rhamnose diffusion extracellular to periplasm | L-Rhamnose [extracellular space] ⇌ L-Rhamnose [periplasm] | several | - | - | -
RMNt2pp: L-rhamnose transport via proton symport, periplasmatic | proton [periplasm] + L-Rhamnose [periplasm] ⇌ proton [cytosol] + L-Rhamnose [cytosol] | several | - | - | -
SALCNtex: Salicin diffusion extracellular to periplasm | Salicin [extracellular space] ⇌ Salicin [periplasm] | several | - | - | -
SALCptspp: salicin transport via PEP:Pyr PTS, periplasmatic | Phosphoenolpyruvate [cytosol] + Salicin [periplasm] → Pyruvate [cytosol] + Salicin 6-phosphate [cytosol] | several | - | - | -
SBT_Dtex: D-glucitol diffusion extracellular to periplasm | D-glucitol [extracellular space] ⇌ D-glucitol [periplasm] | several | - | - | -
SBTptspp: D sorbitol transport via PEPPyr PTS, periplasmatic | Phosphoenolpyruvate [cytosol] + D-glucitol [periplasm] → Pyruvate [cytosol] + D-Sorbitol 6-phosphate [cytosol] | several | - | - | -
SBTt6pp: D sorbitol transport in via proton symport, periplasmatic | proton [periplasm] + D-glucitol [periplasm] ⇌ proton [cytosol] + D-glucitol [cytosol] | several | - | - | -
SELNItex: selenite diffusion extracellular to periplasm | selenite [extracellular space] ⇌ selenite [periplasm] | several | - | - | -
SELtex: selenate diffusion extracellular to periplasm | selenate [extracellular space] ⇌ selenate [periplasm] | several | - | - | -
SER_Dtex: D-serine diffusion extracellular to periplasm | D-serine [extracellular space] ⇌ D-serine [periplasm] | several | - | - | -
DSERt2rpp: d_Serine transport via proton symport, periplasmatic | proton [periplasm] + D-serine [periplasm] ⇌ proton [cytosol] + D-serine [cytosol] | several | - | - | -
SER_Ltex: L-serine diffusion extracellular to periplasm | L-serine [extracellular space] ⇌ L-serine [periplasm] | several | - | - | -
r2471pp: Major Facilitator (Mfs) Tcdb:2.A.18.8.1, periplasmatic | proton [periplasm] + L-serine [periplasm] → proton [cytosol] + L-serine [cytosol] | several | - | - | -
r2526pp: Major Facilitator (Mfs) Tcdb:2.A.1.44.1, periplasmatic | L-serine [periplasm] ⇌ L-serine [cytosol] | several | - | - | -
SHEMEtex: Siroheme diffusion extracellular to periplasm | Siroheme [extracellular space] ⇌ Siroheme [periplasm] | several | - | - | -
SHEMEabcpp: Siroheme transport via ABC system, periplasmatic | ATP [cytosol] + Water [cytosol] + Siroheme [periplasm] → ADP [cytosol] + proton [cytosol] + hydrogenphosphate [cytosol] + Siroheme [cytosol] | several | - | - | -
SO4tex: sulfate diffusion extracellular to periplasm | sulfate [extracellular space] ⇌ sulfate [periplasm] | several | - | - | -
SULabcpp: sulfate transport via ABC system, periplasmatic | ATP [cytosol] + Water [cytosol] + sulfate [periplasm] → ADP [cytosol] + proton [cytosol] + hydrogenphosphate [cytosol] + sulfate [cytosol] | several | 3.6.3.25 | - | -
SPMDtex: Spermidine diffusion extracellular to periplasm | Spermidine [extracellular space] ⇌ Spermidine [periplasm] | several | - | - | -
SPMDabcpp: spermidine transport via ABC system, periplasmatic | ATP [cytosol] + Water [cytosol] + Spermidine [periplasm] → ADP [cytosol] + proton [cytosol] + hydrogenphosphate [cytosol] + Spermidine [cytosol] | several | 3.6.3.31 | - | -
SUCRtex: Sucrose diffusion extracellular to periplasm | Sucrose [extracellular space] ⇌ Sucrose [periplasm] | several | - | - | -
SUCptspp: sucrose transport via PEP:Pyr PTS, periplasmatic | Phosphoenolpyruvate [cytosol] + Sucrose [periplasm] → Pyruvate [cytosol] + Sucrose 6-phosphate [cytosol] | several | - | - | -
TAURtex: Taurine diffusion extracellular to periplasm | Taurine [extracellular space] ⇌ Taurine [periplasm] | several | - | - | -
TCHOLAtex: Taurocholate diffusion extracellular to periplasm | taurocholate [extracellular space] ⇌ taurocholate [periplasm] | several | - | - | -
TDCHOLAtex: taurochenodeoxycholate diffusion extracellular to periplasm | taurochenodeoxycholate [extracellular space] ⇌ taurochenodeoxycholate [periplasm] | several | - | - | -
TDECHOLAtex: Taurodeoxycholic acid diffusion extracellular to periplasm | Taurodeoxycholic acid [extracellular space] ⇌ Taurodeoxycholic acid [periplasm] | several | - | - | -
THMtex: Thiamin diffusion extracellular to periplasm | Thiamin [extracellular space] ⇌ Thiamin [periplasm] | several | - | - | -
THMabcpp: thiamine transport via ABC system, periplasmatic | ATP [cytosol] + Water [cytosol] + Thiamin [periplasm] → ADP [cytosol] + proton [cytosol] + hydrogenphosphate [cytosol] + Thiamin [cytosol] | several | - | - | -
THR_Ltex: L-threonine diffusion extracellular to periplasm | L-threonine [extracellular space] ⇌ L-threonine [periplasm] | several | - | - | -
THRt2rpp: L-threonine reversible transport via proton symport, periplasmatic | proton [periplasm] + L-threonine [periplasm] ⇌ proton [cytosol] + L-threonine [cytosol] | several | - | - | -
THYMDtex: Thymidine diffusion extracellular to periplasm | Thymidine [extracellular space] ⇌ Thymidine [periplasm] | several | - | - | -
THMDt2rpp: Thymidine Transport in via Proton Symport Reversible, periplasmatic | proton [periplasm] + Thymidine [periplasm] ⇌ proton [cytosol] + Thymidine [cytosol] | several | - | - | -
TMAOtex: Trimethylamine N-oxide diffusion extracellular to periplasm | Trimethylamine N-oxide [extracellular space] ⇌ Trimethylamine N-oxide [periplasm] | several | - | - | -
TMAtex: trimethylamine diffusion extracellular to periplasm | trimethylamine [extracellular space] ⇌ trimethylamine [periplasm] | several | - | - | -
TREtex: Trehalose diffusion extracellular to periplasm | Trehalose [extracellular space] ⇌ Trehalose [periplasm] | several | - | - | -
TREptspp: trehalose transport via PEP:Pyr PTS, periplasmatic | Phosphoenolpyruvate [cytosol] + Trehalose [periplasm] → Pyruvate [cytosol] + alpha,alpha-Trehalose 6-phosphate [cytosol] | several | 2.7.1.69 | - | -
TRP_Ltex: L-tryptophan diffusion extracellular to periplasm | L-tryptophan [extracellular space] ⇌ L-tryptophan [periplasm] | several | - | - | -
TRPt2rpp: L-tryptophan reversible transport via proton symport, periplasmatic | proton [periplasm] + L-tryptophan [periplasm] ⇌ proton [cytosol] + L-tryptophan [cytosol] | several | - | - | -
TSULtex: thiosulfate(2-) diffusion extracellular to periplasm | thiosulfate(2-) [extracellular space] ⇌ thiosulfate(2-) [periplasm] | several | - | - | -
TSULabcpp: thiosulfate transport via ABC system, periplasmatic | ATP [cytosol] + Water [cytosol] + thiosulfate(2-) [periplasm] → ADP [cytosol] + proton [cytosol] + hydrogenphosphate [cytosol] + thiosulfate(2-) [cytosol] | several | 3.6.3.25 | - | -
TTDCAtex: tetradecanoate (n-C14:0) diffusion extracellular to periplasm | tetradecanoate (n-C14:0) [extracellular space] ⇌ tetradecanoate (n-C14:0) [periplasm] | several | - | - | -
TTDCAt2pp: Tetradecanoate transport via proton symport, periplasmatic | proton [periplasm] + tetradecanoate (n-C14:0) [periplasm] → proton [cytosol] + tetradecanoate (n-C14:0) [cytosol] | several | - | - | -
TYR_Ltex: L-tyrosine diffusion extracellular to periplasm | L-tyrosine [extracellular space] ⇌ L-tyrosine [periplasm] | several | - | - | -
TYRt2rpp: L-tyrosine reversible transport via proton symport, periplasmatic | proton [periplasm] + L-tyrosine [periplasm] ⇌ proton [cytosol] + L-tyrosine [cytosol] | several | - | - | -
URAtex: uracil diffusion extracellular to periplasm | uracil [extracellular space] ⇌ uracil [periplasm] | several | - | - | -
URAt2pp: uracil transport in via proton symport, periplasmatic | proton [periplasm] + uracil [periplasm] → proton [cytosol] + uracil [cytosol] | several | - | - | -
URItex: Uridine diffusion extracellular to periplasm | Uridine [extracellular space] ⇌ Uridine [periplasm] | several | - | - | -
URIt2rpp: Uridine Transport in via Proton Symport Reversible, periplasmatic | proton [periplasm] + Uridine [periplasm] ⇌ proton [cytosol] + Uridine [cytosol] | several | - | - | -
VAL_Ltex: L-valine diffusion extracellular to periplasm | L-valine [extracellular space] ⇌ L-valine [periplasm] | several | - | - | -
VALabcpp: L-valine transport via ABC system, periplasmatic | ATP [cytosol] + Water [cytosol] + L-valine [periplasm] → ADP [cytosol] + proton [cytosol] + hydrogenphosphate [cytosol] + L-valine [cytosol] | several | - | - | -
VALt2rpp: L-valine reversible transport via proton symport, periplasmatic | proton [periplasm] + L-valine [periplasm] ⇌ proton [cytosol] + L-valine [cytosol] | several | - | - | -
XANtex: Xanthine diffusion extracellular to periplasm | Xanthine [extracellular space] ⇌ Xanthine [periplasm] | several | - | - | -
XANt2pp: xanthine transport in via proton symport, periplasmatic | proton [periplasm] + Xanthine [periplasm] → proton [cytosol] + Xanthine [cytosol] | several | - | - | -
XTSNtex: xanthosine diffusion extracellular to periplasm | xanthosine [extracellular space] ⇌ xanthosine [periplasm] | several | - | - | -
XTSNt2rpp: Xanthosine transport via proton symport (periplasm), periplasmatic | proton [periplasm] + xanthosine [periplasm] ⇌ proton [cytosol] + xanthosine [cytosol] | several | - | - | -
XYL_Dtex: aldehydo-D-xylose diffusion extracellular to periplasm | aldehydo-D-xylose [extracellular space] ⇌ aldehydo-D-xylose [periplasm] | several | - | - | -
XYLabcpp: D-xylose transport via ABC system, periplasmatic | ATP [cytosol] + Water [cytosol] + aldehydo-D-xylose [periplasm] → ADP [cytosol] + proton [cytosol] + hydrogenphosphate [cytosol] + aldehydo-D-xylose [cytosol] | several | - | - | -
XYLtpp: D-Xylose Reversible Transport, periplasmatic | aldehydo-D-xylose [periplasm] ⇌ aldehydo-D-xylose [cytosol] | several | - | - | -
ZN2tex: Zinc diffusion extracellular to periplasm | Zinc [extracellular space] ⇌ Zinc [periplasm] | several | - | - | -
ZNabcpp: zinc transport via ABC system, periplasmatic | ATP [cytosol] + Water [cytosol] + Zinc [periplasm] → ADP [cytosol] + proton [cytosol] + hydrogenphosphate [cytosol] + Zinc [cytosol] | several | 3.6.3.5 | - | -